Polyketide sugar unit biosynthesis in Ochrobactrum anthropi (strain ATCC 49188 / DSM 6882 / NCTC 12168)
Subsystem of Path2Models BMID000000140709, a genome-scale metabolic model of Ochrobactrum anthropi (strain ATCC 49188 / DSM 6882 / NCTC 12168). It holds 4 reactions and 15 genes.
The model assigns no subsystems; reactions are grouped by the KEGG pathway of their KEGG reaction, so a group may be only a fragment of its pathway. Arrows are two-way because the pipeline did not curate directions.

reaction | equation | compartment | EC | gene rule | PMID
MNXR19172_i: dTDP-6-deoxy-L-talose:NADP+ 4-oxidoreductase | H(+) + dTDP-4-dehydro-6-deoxy-L-mannose(2-) + NADPH ⇌ NADP(+) + dTDP-6-deoxy-beta-L-mannose | intracellular | 1.1.1.133, 1.1.1.134 | Oant_2718 or MetaCyc_GJIT_1701_MONOMER or MetaCyc_GJIT_2768_MONOMER | -
MNXR20325_i: dTDP-4-dehydro-6-deoxy-D-glucose 3,5-epimerase | dTDP-4-dehydro-6-deoxy-L-mannose(2-) ⇌ dTDP-4-dehydro-6-deoxy-alpha-D-glucose | intracellular | 5.1.3.13 | Oant_2215 or Oant_2720 or Oant_3389 or MetaCyc_GJIT_2254_MONOMER or MetaCyc_GJIT_3449_MONOMER or MetaCyc_GJIT_2770_MONOMER | -
MNXR5009_i: dTDPglucose 4,6-hydro-lyase | H2O + dTDP-4-dehydro-6-deoxy-alpha-D-glucose ⇌ dTDP-alpha-D-glucose | intracellular | 4.2.1.46 | Oant_2719 or Oant_2967 or Oant_4417 or MetaCyc_GJIT_2769_MONOMER | -
MNXR31449_i: dTTP:alpha-D-glucose-1-phosphate thymidylyltransferase | H(+) + diphosphate(3-) + dTDP-alpha-D-glucose ⇌ H(+) + dTTP(3-) + alpha-D-glucose 1-phosphate(2-) | intracellular | 2.7.7.24, 2.7.7.33 | Oant_2721 or MetaCyc_GJIT_2771_MONOMER | -